The Consensus Genome-Scale Metabolic Model of Yeast (laksherthanlife/model-frederick): Terpenoid backbone biosynthesis
Organism: Saccharomyces cerevisiae S288C
33 reactions and 14 genes.

1. CAAX farnesyltransferase, EC 2.5.1.58
   4-hydroxybenzoate + nonaprenyl diphosphate → diphosphate + nonaprenyl 4-hydroxybenzoate  (cytoplasm)
   Genes: RAM1 and RAM2
   Evidence: PMID 1763050
   Note: model.S(601,221) curated (PR #222) | rxnDirection curated (PR #227)

2. cis-prenyltransferase step 01, EC 2.5.1.87
   farnesyl diphosphate + isopentenyl diphosphate → diphosphate + geranylgeranyl diphosphate  (lipid particle)
   Genes: RER2 or SRT1
   Evidence: PMID 12702274

3. cis-prenyltransferase step 02, EC 2.5.1.87
   geranylgeranyl diphosphate + isopentenyl diphosphate → diphosphate + pentaprenyl diphosphate  (lipid particle)
   Genes: RER2 or SRT1
   Evidence: PMID 12702274

4. cis-prenyltransferase step 03, EC 2.5.1.87
   isopentenyl diphosphate + pentaprenyl diphosphate → diphosphate + hexaprenyl diphosphate  (lipid particle)
   Genes: RER2 or SRT1
   Evidence: PMID 12702274

5. cis-prenyltransferase step 04, EC 2.5.1.87
   hexaprenyl diphosphate + isopentenyl diphosphate → diphosphate + heptaprenyl diphosphate  (lipid particle)
   Genes: RER2 or SRT1
   Evidence: PMID 12702274

6. cis-prenyltransferase step 05, EC 2.5.1.87
   heptaprenyl diphosphate + isopentenyl diphosphate → diphosphate + octaprenyl diphosphate  (lipid particle)
   Genes: RER2 or SRT1
   Evidence: PMID 12702274

7. cis-prenyltransferase step 06, EC 2.5.1.87
   isopentenyl diphosphate + octaprenyl diphosphate → diphosphate + nonaprenyl diphosphate  (lipid particle)
   Genes: RER2 or SRT1
   Evidence: PMID 12702274

8. cis-prenyltransferase step 07, EC 2.5.1.87
   isopentenyl diphosphate + nonaprenyl diphosphate → decaprenyl diphosphate + diphosphate  (lipid particle)
   Genes: RER2 or SRT1
   Evidence: PMID 12702274

9. cis-prenyltransferase step 08, EC 2.5.1.87
   decaprenyl diphosphate + isopentenyl diphosphate → diphosphate + undecaprenyl diphosphate  (lipid particle)
   Genes: RER2 or SRT1
   Evidence: PMID 12702274

10. cis-prenyltransferase step 09, EC 2.5.1.87
   isopentenyl diphosphate + undecaprenyl diphosphate → diphosphate + dodecaprenyl diphosphate  (lipid particle)
   Genes: RER2 or SRT1
   Evidence: PMID 12702274

11. cis-prenyltransferase step 10, EC 2.5.1.87
   dodecaprenyl diphosphate + isopentenyl diphosphate → diphosphate + tridecaprenyl diphosphate  (lipid particle)
   Genes: RER2 or SRT1
   Evidence: PMID 12702274

12. cis-prenyltransferase step 11, EC 2.5.1.87
   isopentenyl diphosphate + tridecaprenyl diphosphate → diphosphate + tetradecaprenyl diphosphate  (lipid particle)
   Genes: RER2 or SRT1
   Evidence: PMID 12702274

13. cis-prenyltransferase step 12, EC 2.5.1.87
   isopentenyl diphosphate + tetradecaprenyl diphosphate → diphosphate + pentadecaprenyl diphosphate  (lipid particle)
   Genes: RER2 or SRT1
   Evidence: PMID 12702274

14. cis-prenyltransferase step 13, EC 2.5.1.87
   isopentenyl diphosphate + pentadecaprenyl diphosphate → diphosphate + hexadecaprenyl diphosphate  (lipid particle)
   Genes: RER2 or SRT1
   Evidence: PMID 12702274

15. cis-prenyltransferase step 14, EC 2.5.1.87
   hexadecaprenyl diphosphate + isopentenyl diphosphate ⇌ diphosphate + heptadecaprenyl diphosphate  (lipid particle)
   Genes: RER2 or SRT1
   Evidence: PMID 12702274

16. cis-prenyltransferase step 15, EC 2.5.1.87
   heptadecaprenyl diphosphate + isopentenyl diphosphate ⇌ diphosphate + octadecaprenyl diphosphate  (lipid particle)
   Genes: RER2 or SRT1
   Evidence: PMID 12702274

17. cis-prenyltransferase step 16, EC 2.5.1.87
   isopentenyl diphosphate + octadecaprenyl diphosphate → diphosphate + nonadecaprenyl diphosphate  (lipid particle)
   Genes: RER2 or SRT1
   Evidence: PMID 12702274

18. cis-prenyltransferase step 17, EC 2.5.1.87
   isopentenyl diphosphate + nonadecaprenyl diphosphate → diphosphate + icosaprenyl diphosphate  (lipid particle)
   Genes: RER2 or SRT1
   Evidence: PMID 12702274

19. cis-prenyltransferase step 18, EC 2.5.1.87
   icosaprenyl diphosphate + isopentenyl diphosphate → diphosphate + henicosaprenyl diphosphate  (lipid particle)
   Genes: RER2 or SRT1
   Evidence: PMID 12702274

20. cis-prenyltransferase step 19, EC 2.5.1.87
   henicosaprenyl diphosphate + isopentenyl diphosphate → diphosphate + docosaprenyl diphosphate  (lipid particle)
   Genes: RER2 or SRT1
   Evidence: PMID 12702274

21. hydroxymethylglutaryl CoA reductase, EC 1.1.1.34
   3-hydroxy-3-methylglutaryl-CoA + 2 H+ + 2 NADPH → (R)-mevalonate + coenzyme A + 2 NADP(+)  (cytoplasm)
   Genes: HMG2 or HMG1
   Note: alternative MetaNetX ID MNXR100659 (PR #220)

22. mevalonate kinase (atp), EC 2.7.1.36
   (R)-mevalonate + ATP → (R)-5-phosphomevalonic acid + ADP + H+  (cytoplasm)
   Genes: ERG12

23. phosphomevalonate kinase, EC 2.7.4.2
   (R)-5-phosphomevalonic acid + ATP → (R)-5-diphosphomevalonic acid + ADP  (cytoplasm)
   Genes: ERG8

24. mevalonate pyrophoshate decarboxylase, EC 4.1.1.33
   (R)-5-diphosphomevalonic acid + ATP → ADP + carbon dioxide + isopentenyl diphosphate + phosphate  (cytoplasm)
   Genes: MVD1

25. dimethylallyltranstransferase, EC 2.5.1.1, 2.5.1.10
   isopentenyl diphosphate + prenyl diphosphate(3-) → diphosphate + geranyl diphosphate  (cytoplasm)
   Genes: ERG20

26. geranyltranstransferase, EC 2.5.1.1, 2.5.1.10
   geranyl diphosphate + isopentenyl diphosphate → farnesyl diphosphate + diphosphate  (cytoplasm)
   Genes: ERG20

27. farnesyltranstransferase, EC 2.5.1.-, 2.5.1.1, 2.5.1.10, 2.5.1.29
   farnesyl diphosphate + isopentenyl diphosphate → geranylgeranyl diphosphate + diphosphate  (cytoplasm)
   Genes: BTS1
   Evidence: PMID 7665600

28. isopentenyl-diphosphate D-isomerase, EC 5.3.3.2
   isopentenyl diphosphate ⇌ prenyl diphosphate(3-)  (cytoplasm)
   Genes: IDI1

29. mevalonate kinase (ctp), EC 2.7.1.36
   (R)-mevalonate + CTP → (R)-5-phosphomevalonic acid + CDP + H+  (cytoplasm)
   Genes: ERG12

30. mevalonate kinase (gtp), EC 2.7.1.36
   (R)-mevalonate + GTP → (R)-5-phosphomevalonic acid + GDP + H+  (cytoplasm)
   Genes: ERG12

31. mevalonate kinase (UTP), EC 2.7.1.36
   (R)-mevalonate + UTP → (R)-5-phosphomevalonic acid + H+ + UDP  (cytoplasm)
   Genes: ERG12

32. hydroxymethylglutaryl CoA synthase, EC 2.3.3.10
   acetoacetyl-CoA + acetyl-CoA + H2O → 3-hydroxy-3-methylglutaryl-CoA + coenzyme A + H+  (mitochondrion)
   Genes: ERG13

33. trans-pentaprenyltranstransferase, EC 2.5.1.-
   isopentenyl diphosphate + pentaprenyl diphosphate → diphosphate + hexaprenyl diphosphate  (mitochondrion)
   Genes: COQ1
   Evidence: PMID 2198286